Transport, Mitochondrial in Komagataella pastoris
Subsystem of Pichia pastoris GEM model (Ampholyt/ppa-yli-comparison), a genome-scale metabolic model of Komagataella pastoris. It holds 153 reactions.

reaction | equation | compartment | EC | gene rule | PMID
Average fatty acyl-CoA transport into mitochondria | Average acyl-CoA [cytosol] <=> Average acyl-CoA [mitochondria] | several | - | - | -
Average fatty acid transport into mitochondria | Average fatty acid [cytosol] <=> Average fatty acid [mitochondria] | several | - | - | -
Cardiolipin transport to cytosol for phospholipid composition | Cardiolipin, yeast-specific [mitochondria] <=> Cardiolipin, yeast-specific [cytosol] | several | - | - | -
3-Carboxy-4-methyl-2-oxopentanoate transport, diffusion, mitochondrial | 3-Carboxy-4-methyl-2-oxopentanoate [cytosol] <=> 3-Carboxy-4-methyl-2-oxopentanoate [mitochondria] | several | - | - | -
4-aminobutanal mitochondrial transport via diffusion | 4-Aminobutanal [cytosol] <=> 4-Aminobutanal [mitochondria] | several | - | - | -
4-aminobutanoate mitochondrial transport via diffusion | 4-Aminobutanoate [cytosol] <=> 4-Aminobutanoate [mitochondria] | several | - | - | -
4-hydroxy-2-oxoglutarate mitochondrial transport via diffusion | 4-Hydroxy-2-oxoglutarate [cytosol] <=> 4-Hydroxy-2-oxoglutarate [mitochondria] | several | - | - | -
trans-4-hydroxy-L-proline mitochondrial transport via diffusion | trans-4-Hydroxy-L-proline [cytosol] <=> trans-4-Hydroxy-L-proline [mitochondria] | several | - | - | -
adenine reversible transport, mitochondria | Adenine [cytosol] <=> Adenine [mitochondria] | several | - | - | -
arginine mitochondrial transport via proton symport | H+ [cytosol] + L-Arginine [cytosol] <=> H+ [mitochondria] + L-Arginine [mitochondria] | several | - | - | -
asparagine mitochondrial transport via proton transport | H+ [cytosol] + L-Asparagine [cytosol] <=> H+ [mitochondria] + L-Asparagine [mitochondria] | several | - | - | -
L-asparagine transport, mitochondrial | L-Asparagine [cytosol] <=> L-Asparagine [mitochondria] | several | - | - | -
L-erythro-4-hydroxyglutamate mitochondrial transport via diffusion | L-erythro-4-Hydroxyglutamate [cytosol] <=> L-erythro-4-Hydroxyglutamate [mitochondria] | several | - | - | -
D-erythrose 4-phosphate mtiochondrial transport via diffusion | D-Erythrose 4-phosphate [cytosol] <=> D-Erythrose 4-phosphate [mitochondria] | several | - | - | -
Formate transport, nuclear | Formate [mitochondria] <=> Formate [cytosol] | several | - | - | -
guanosine facilated transport in mitochondria | H+ [cytosol] + Guanosine [cytosol] <=> H+ [mitochondria] + Guanosine [mitochondria] | several | - | - | -
guanine mitochondrial transport via diffusion | Guanine [cytosol] <=> Guanine [mitochondria] | several | - | - | -
indole-3-acetate mitochondrial transport via diffusion | Indole-3-acetate [cytosol] <=> Indole-3-acetate [mitochondria] | several | - | - | -
L-lactate transport, mitochondrial | H+ [cytosol] + L-Lactate [cytosol] <=> H+ [mitochondria] + L-Lactate [mitochondria] | several | - | - | -
Lysine mitochondrial transport via proton symport | H+ [cytosol] + L-Lysine [cytosol] <=> H+ [mitochondria] + L-Lysine [mitochondria] | several | - | - | -
histidine mitochondrial transport via proton symport | H+ [cytosol] + L-Histidine [cytosol] <=> H+ [mitochondria] + L-Histidine [mitochondria] | several | - | - | -
NMN mitochondrial transport via proton symport | H+ [cytosol] + Nicotinamide D-ribonucleotide [cytosol] <=> H+ [mitochondria] + Nicotinamide D-ribonucleotide [mitochondria] | several | - | - | -
panthetheine 4'-phosphate reversible mitochondrial transport | Pantetheine 4'-phosphate [cytosol] <=> Pantetheine 4'-phosphate [mitochondria] | several | - | - | -
Adenosine 3',5'-bisphosphate mitochondrial transport | Adenosine 3',5'-bisphosphate [cytosol] <=> Adenosine 3',5'-bisphosphate [mitochondria] | several | - | - | -
Phenylalanine mitochondrial transport via proton symport | H+ [mitochondria] + L-Phenylalanine [mitochondria] <=> H+ [cytosol] + L-Phenylalanine [cytosol] | several | - | - | -
PRPP reversible transport, mitochondrial | 5-Phospho-alpha-D-ribose 1-diphosphate [cytosol] <=> 5-Phospho-alpha-D-ribose 1-diphosphate [mitochondria] | several | - | - | -
Quinolinate reversible mitochondrial transport | Quinolinate [cytosol] <=> Quinolinate [mitochondria] | several | - | - | -
Riboflavin reversible mitochondrial transport | Riboflavin [cytosol] <=> Riboflavin [mitochondria] | several | - | - | -
tryptophan mitochondrial transport via proton symport | H+ [cytosol] + L-Tryptophan [cytosol] <=> H+ [mitochondria] + L-Tryptophan [mitochondria] | several | - | - | -
L-tryptophan transport | L-Tryptophan [cytosol] <=> L-Tryptophan [mitochondria] | several | - | - | -
Farnesyl diphosphate transport into mitochondria | Farnesyl diphosphate [cytosol] <=> Farnesyl diphosphate [mitochondria] | several | - | - | -
2-Dehydro-3-deoxy-D-arabino-heptonate7-phohsphate mitochondrial transport via diffusion | 2-Dehydro-3-deoxy-D-arabino-heptonate 7-phosphate [cytosol] <=> 2-Dehydro-3-deoxy-D-arabino-heptonate 7-phosphate [mitochondria] | several | - | - | -
2-oxoadipate transport out of mitochondria via diffusion | 2-Oxoadipate [mitochondria] <=> 2-Oxoadipate [cytosol] | several | - | - | -
2-oxoadipate shuttle (cytosol/mitochondria) | 2-Oxoglutarate [cytosol] + 2-Oxoadipate [mitochondria] <=> 2-Oxoglutarate [mitochondria] + 2-Oxoadipate [cytosol] | several | - | - | -
2-oxodicarboylate transporter, mitochondrial | 2-Oxoglutarate [mitochondria] + Oxaloglutarate [cytosol] <=> 2-Oxoglutarate [cytosol] + Oxaloglutarate [mitochondria] | several | - | - | -
alpha-ketoglutarate/malate transporter | L-Malate [cytosol] + 2-Oxoglutarate [mitochondria] <=> 2-Oxoglutarate [cytosol] + L-Malate [mitochondria] | several | - | - | -
malate/succinate mitochondrial shuttle | L-Malate [cytosol] + Succinate [mitochondria] <=> L-Malate [mitochondria] + Succinate [cytosol] | several | - | - | -
citrate transport, mitochondrial | L-Malate [mitochondria] + Citrate [cytosol] <=> L-Malate [cytosol] + Citrate [mitochondria] | several | - | - | -
citrate transport, mitochondrial | Citrate [cytosol] + Phosphoenolpyruvate [mitochondria] <=> Phosphoenolpyruvate [cytosol] + Citrate [mitochondria] | several | - | - | -
citrate transport, mitochondrial | Isocitrate [mitochondria] + Citrate [cytosol] <=> Isocitrate [cytosol] + Citrate [mitochondria] | several | - | - | -
malate transport, mitochondrial | Phosphate [mitochondria] + L-Malate [cytosol] <=> Phosphate [cytosol] + L-Malate [mitochondria] | several | - | - | -
fumarate reductase, cytosolic/mitochondrial | FADH2 [mitochondria] + Fumarate [cytosol] <=> FAD [mitochondria] + Succinate [cytosol] | several | 1.3.5.1, 1.3.99.1 | - | -
succinate transport, mitochondrial | Phosphate [mitochondria] + Succinate [cytosol] <=> Phosphate [cytosol] + Succinate [mitochondria] | several | - | - | -
succinate-fumarate transport, mitochondrial | Fumarate [mitochondria] + Succinate [cytosol] <=> Succinate [mitochondria] + Fumarate [cytosol] | several | - | - | -
3-(4-hydroxyphenyl)pyruvate mitochondrial transport via proton symport | H+ [cytosol] + 3-(4-Hydroxyphenyl)pyruvate [cytosol] <=> H+ [mitochondria] + 3-(4-Hydroxyphenyl)pyruvate [mitochondria] | several | - | - | -
3-Octaprenyl-4-hydroxybenzoate mitochondrial transport | 3-Hexaprenyl-4-hydroxybenzoate [cytosol] <=> 3-Hexaprenyl-4-hydroxybenzoate [mitochondria] | several | - | - | -
4-Aminobenzoate mitochondrial transport via diffusion | 4-Aminobenzoate [cytosol] <=> 4-Aminobenzoate [mitochondria] | several | - | - | -
O-acetylcarnintine transport into mitochondria via diffusion | O-Acetylcarnitine [cytosol] <=> O-Acetylcarnitine [mitochondria] | several | - | - | -
carnithine-acetylcarnithine carrier, mitochondrial | Carnitine [mitochondria] + O-Acetylcarnitine [cytosol] <=> O-Acetylcarnitine [mitochondria] + Carnitine [cytosol] | several | - | - | -
L-carnitine transport out of mitochondria via diffusion | Carnitine [mitochondria] <=> Carnitine [cytosol] | several | - | - | -
ADP/ATP transporter, mitochondrial | ADP [cytosol] + ATP [mitochondria] <=> ATP [cytosol] + ADP [mitochondria] | several | - | - | -
dhnpt mitochondrial transport | Dihydroneopterin [cytosol] <=> Dihydroneopterin [mitochondria] | several | 5.1.99. | - | -
Dihydropteroate mitochondrial transport via diffusion | Dihydropteroate [cytosol] <=> Dihydropteroate [mitochondria] | several | - | - | -
D-lactate transport, mitochondrial | H+ [cytosol] + D-Lactate [cytosol] <=> H+ [mitochondria] + D-Lactate [mitochondria] | several | - | - | -
D-lactate/pyruvate antiport, mitochondrial | Pyruvate [mitochondria] + D-Lactate [cytosol] <=> Pyruvate [cytosol] + D-Lactate [mitochondria] | several | - | - | -
pyruvate mitochondrial transport via proton symport | H+ [cytosol] + Pyruvate [cytosol] <=> H+ [mitochondria] + Pyruvate [mitochondria] | several | - | - | -
glycoaldehyde mitochondrial transport | Glycolaldehyde [cytosol] <=> Glycolaldehyde [mitochondria] | several | - | - | -
indole-3-acetaldehyde mitochondrial transport via diffusion | Indole-3-acetaldehyde [cytosol] <=> Indole-3-acetaldehyde [mitochondria] | several | - | - | -
pantothenate mitochondrial transport | (R)-Pantoate [cytosol] <=> (R)-Pantoate [mitochondria] | several | - | - | -
phosphatidate reversible transport, mitochondrial, yeast-specific | Phosphatidate, yeast-specific [cytosol] <=> Phosphatidate, yeast-specific [mitochondria] | several | - | - | -
phosphate transporter, mitochondrial | H+ [cytosol] + Phosphate [cytosol] <=> H+ [mitochondria] + Phosphate [mitochondria] | several | - | - | -
2-Methylbutanal transport (mitochondrial) | 2-Methylbutanal [cytosol] <=> 2-Methylbutanal [mitochondria] | several | - | - | -
2-methyl-1-butanol transport (mitochondrial) | 2-methyl-1-butanol [cytosol] <=> 2-methyl-1-butanol [mitochondria] | several | - | - | -
2-methylpropanal transport (mitochondrial) | 2-methylpropanal [cytosol] <=> 2-methylpropanal [mitochondria] | several | - | - | -
3-Hexaprenyl-4,5-dihydroxybenzoate transport, mitochondrial | 3-Hexaprenyl-4,5-dihydroxybenzoate [cytosol] <=> 3-Hexaprenyl-4,5-dihydroxybenzoate [mitochondria] | several | - | - | -
3-methylbutanal transport (mitochondrial) | 3-Methylbutanal [cytosol] <=> 3-Methylbutanal [mitochondria] | several | - | - | -
CTP/CMP antiport | 2 H+ [cytosol] + CTP [cytosol] + CMP [mitochondria] <=> 2 H+ [mitochondria] + CMP [cytosol] + CTP [mitochondria] | several | - | - | -
isoamyl alcohol transport (mitochondrial) | Isoamyl alcohol [cytosol] <=> Isoamyl alcohol [mitochondria] | several | - | - | -
isobutyl alcohol transport (mitochondrial) | Isobutyl alcohol [cytosol] <=> Isobutyl alcohol [mitochondria] | several | - | - | -
Tryptophol transport (mitochondrial) | Indole-3-ethanol [cytosol] <=> Indole-3-ethanol [mitochondria] | several | - | - | -
Isopentenyl diphosphate transport, mitochondrial | Isopentenyl diphosphate [cytosol] <=> Isopentenyl diphosphate [mitochondria] | several | - | - | -
Phenylacetaldehyde transport (mitochondrial) | Phenylacetaldehyde [cytosol] <=> Phenylacetaldehyde [mitochondria] | several | - | - | -
all-trans-Pentaprenyl diphosphate transport, mitochondrial | All trans Pentaprenyl diphosphate [cytosol] <=> All trans Pentaprenyl diphosphate [mitochondria] | several | - | - | -
Glutamate transport (uniporter), mitochondrial | L-Glutamate [cytosol] <=> L-Glutamate [mitochondria] | several | - | - | -
Aspartate-glutamate transporter | L-Glutamate [cytosol] + L-Aspartate [mitochondria] <=> L-Glutamate [mitochondria] + L-Aspartate [cytosol] | several | - | - | -
aspartate mitochondrial transport via proton symport | H+ [cytosol] + L-Aspartate [cytosol] <=> H+ [mitochondria] + L-Aspartate [mitochondria] | several | - | - | -
Thiamine diphosphate transport, mitochondria | Thiamine diphosphate [cytosol] <=> Thiamine diphosphate [mitochondria] | several | - | - | -
10-Formyltetrahydrofolate mitochondrial transport via diffusion | 10-Formyltetrahydrofolate [cytosol] <=> 10-Formyltetrahydrofolate [mitochondria] | several | - | - | -
5-Methyltetrahydrofolate mitochondrial transport via diffusion | 5-Methyltetrahydrofolate [cytosol] <=> 5-Methyltetrahydrofolate [mitochondria] | several | - | - | -
L-glutamine transport via electroneutral transporter | L-Glutamine [cytosol] <=> L-Glutamine [mitochondria] | several | - | - | -
glycine passive transport to mitochondria | Glycine [cytosol] <=> Glycine [mitochondria] | several | - | - | -
Propionate transport, diffusion | Propionate [cytosol] <=> Propionate [mitochondria] | several | - | - | -
5,6,7,8-Tetrahydrofolate transport, diffusion, mitochondrial | Tetrahydrofolate [cytosol] <=> Tetrahydrofolate [mitochondria] | several | - | - | -
Valine reversible mitochondrial transport | L-Valine [cytosol] <=> L-Valine [mitochondria] | several | - | - | -
Glutathione disulfide Mitochondrial permease | Oxidized glutathione [cytosol] <=> Oxidized glutathione [mitochondria] | several | - | - | -
h2s transport (diffusion) | Hydrogen sulfide [mitochondria] <=> Hydrogen sulfide [cytosol] | several | - | - | -
Nicotinamine Mitochondrial permease | Nicotinamide [cytosol] <=> Nicotinamide [mitochondria] | several | - | - | -
O-acetyl-L-homoserine mitochondrial permease | O-Acetyl-L-homoserine [cytosol] <=> O-Acetyl-L-homoserine [mitochondria] | several | - | - | -
L-homoserine mitochondrial permease | L-Homoserine [mitochondria] <=> L-Homoserine [cytosol] | several | - | - | -
orotate mitochondrial permease | Orotate [cytosol] <=> Orotate [mitochondria] | several | - | - | -
L-methionine mitochondrial permease | L-Methionine [cytosol] <=> L-Methionine [mitochondria] | several | - | - | -
L-tyrosine transport | L-Tyrosine [cytosol] <=> L-Tyrosine [mitochondria] | several | - | - | -
L-cysteine mitochondrial permease | L-Cysteine [cytosol] <=> L-Cysteine [mitochondria] | several | - | - | -
sulfur diffusion | Sulfur [cytosol] <=> Sulfur [mitochondria] | several | - | - | -
1-Pyrroline-5-carboxylate transport into mitochondria | 1-Pyrroline-5-carboxylate [mitochondria] <=> 1-Pyrroline-5-carboxylate [cytosol] | several | - | - | -
4-Methyl-2-oxopentanoate transport into mitochondria | 4-Methyl-2-oxopentanoate [cytosol] <=> 4-Methyl-2-oxopentanoate [mitochondria] | several | - | - | -
5,10-methenyltetrahydrofolate mitochondrial permease | 5,10-Methenyltetrahydrofolate [cytosol] <=> 5,10-Methenyltetrahydrofolate [mitochondria] | several | - | - | -
Glutathione transport into mitochondria | Reduced glutathione [mitochondria] <=> Reduced glutathione [cytosol] | several | - | - | -
O-acetyl-L-serine mitochondrial permease | O-Acetyl-L-serine [cytosol] <=> O-Acetyl-L-serine [mitochondria] | several | - | - | -
N2-acetyl-L-ornithine mitochondrial permease | N-Acetylornithine [cytosol] <=> N-Acetylornithine [mitochondria] | several | - | - | -
acetoacetate mitochondrial membrane diffusion | Acetoacetate [cytosol] <=> Acetoacetate [mitochondria] | several | - | - | -
Mitochondrial NAD+ transporter, involved in the transport of NAD+ into the mitochondria | NAD+ [cytosol] <=> NAD+ [mitochondria] | several | - | - | -
Fe2 transport into mitochondria via diffusion | Fe2+ [cytosol] <=> Fe2+ [mitochondria] | several | - | - | -
dihydroorotate mitochondrial permease | (S)-Dihydroorotate [cytosol] <=> (S)-Dihydroorotate [mitochondria] | several | - | - | -
L-threonine mitochondrial permease | L-Threonine [cytosol] <=> L-Threonine [mitochondria] | several | - | - | -
Mitochondrial membrane transporter | 2-(alpha-Hydroxyethyl)thiamine diphosphate [cytosol] <=> 2-(alpha-Hydroxyethyl)thiamine diphosphate [mitochondria] | several | - | - | -
(S)-Methylmalonate semialdehyde transport to the mitochondria | (S)-Methylmalonate semialdehyde [cytosol] <=> (S)-Methylmalonate semialdehyde [mitochondria] | several | - | - | -
Acetyl-CoA mitochondrial permease | Acetyl-CoA [mitochondria] <=> Acetyl-CoA [cytosol] | several | - | - | -
2-acetolactate mitochondrial permease | (S)-2-Acetolactate [mitochondria] <=> (S)-2-Acetolactate [cytosol] | several | - | - | -
carbamoyl phosphate mitochondrial permease | Carbamoyl phosphate [cytosol] <=> Carbamoyl phosphate [mitochondria] | several | - | - | -
coproporphyrinogen III mitochondrial permease | Coproporphyrinogen III [cytosol] <=> Coproporphyrinogen III [mitochondria] | several | - | - | -
Homocitrate transport into mitochondria | Homocitrate [cytosol] <=> Homocitrate [mitochondria] | several | - | - | -
lactaldehyd mitochondrial permease | L-Lactaldehyde [cytosol] <=> L-Lactaldehyde [mitochondria] | several | - | - | -
L-kynurenine mitochondrial permease | L-Kynurenine [cytosol] <=> L-Kynurenine [mitochondria] | several | - | - | -
L-Serine mitochondrial permease | L-Serine [cytosol] <=> L-Serine [mitochondria] | several | - | - | -
trans,trans,cis-Geranylgeranyl diphosphate transport into mitochondria | trasn,trans,cis-Geranylgeranyl diphosphate [cytosol] <=> trasn,trans,cis-Geranylgeranyl diphosphate [mitochondria] | several | - | - | -
(R)-2,3-Dihydroxy-3-methylpentanoate mitochondrial transport | (R)-2,3-Dihydroxy-3-methylpentanoate [mitochondria] <=> (R)-2,3-Dihydroxy-3-methylpentanoate [cytosol] | several | - | - | -
dihydrofolate reversible mitochondrial transport | 7,8-Dihydrofolate [cytosol] <=> 7,8-Dihydrofolate [mitochondria] | several | - | - | -
L-proline transport, mitochondrial | L-Proline [cytosol] <=> L-Proline [mitochondria] | several | - | - | -
all-trans-Hexaprenyl diphosphate Mitochondrial permease | all-trans-Hexaprenyl diphosphate [cytosol] <=> all-trans-Hexaprenyl diphosphate [mitochondria] | several | - | - | -
Acyl carrier protein transport, mitochondrial | acyl carrier protein [mitochondria] <=> acyl carrier protein [cytosol] | several | - | - | -
2-Dehydropantoate mitochondrial transport | 2-Dehydropantoate [cytosol] <=> 2-Dehydropantoate [mitochondria] | several | - | - | -
2-Isopropylmalate transport, diffusion, mitochondrial | 3-Carboxy-3-hydroxy-4-methylpentanoate [cytosol] <=> 3-Carboxy-3-hydroxy-4-methylpentanoate [mitochondria] | several | - | - | -
3-methyl-2-oxobutanoate transport, diffusion, mitochondrial | 3-Methyl-2-oxobutanoate [cytosol] <=> 3-Methyl-2-oxobutanoate [mitochondria] | several | - | - | -
3-Methyl-2-oxopentanoate transport, diffusion, mitochondrial | (S)-3-Methyl-2-oxopentanoate [cytosol] <=> (S)-3-Methyl-2-oxopentanoate [mitochondria] | several | - | - | -
4-Hydroxybenzoate mitochondrial transport | 4-Hydroxybenzoate [cytosol] <=> 4-Hydroxybenzoate [mitochondria] | several | - | - | -
5-Aminolevulinate mitochondrial transport | 5-Aminolevulinate [cytosol] <=> 5-Aminolevulinate [mitochondria] | several | - | - | -
acetaldehyde mitochondrial diffusion | Acetaldehyde [mitochondria] <=> Acetaldehyde [cytosol] | several | - | - | -
acetate transport, mitochondrial | Acetate [cytosol] <=> Acetate [mitochondria] | several | - | - | -
S-adenosyl-L-homocysteine reversible transport, mitochondrial | S-Adenosyl-L-homocysteine [cytosol] <=> S-Adenosyl-L-homocysteine [mitochondria] | several | - | - | -
S-Adenosyl-L-methionine reversible transport, mitochondrial | S-Adenosyl-L-methionine [cytosol] <=> S-Adenosyl-L-methionine [mitochondria] | several | - | - | -
CO2 transport (diffusion), mitochondrial | CO2 [cytosol] <=> CO2 [mitochondria] | several | - | - | -
dihydroxyacetone phosphate transport, mitochondrial | Dihydroxyacetone phosphate [mitochondria] <=> Dihydroxyacetone phosphate [cytosol] | several | - | - | -
ethanol transport to mitochondria (diffusion) | Ethanol [cytosol] <=> Ethanol [mitochondria] | several | - | - | -
FAD/FMN antiport | FAD [cytosol] + FMN [mitochondria] <=> FMN [cytosol] + FAD [mitochondria] | several | - | - | -
glycerol-3-phosphate shuttle | Glycerol 3-phosphate [cytosol] <=> Glycerol 3-phosphate [mitochondria] | several | - | - | -
H2O transport, mitochondrial | H2O [cytosol] <=> H2O [mitochondria] | several | - | - | -
Hydroxymethylglutaryl-CoA reversible mitochondrial transport | Hydroxymethylglutaryl-CoA [cytosol] <=> Hydroxymethylglutaryl-CoA [mitochondria] | several | - | - | -
NH3 mitochondrial transport | Ammonium [cytosol] <=> Ammonium [mitochondria] | several | - | - | -
O2 transport (diffusion) | Oxygen [cytosol] <=> Oxygen [mitochondria] | several | - | - | -
oxaloacetate transport, mitochondrial | H+ [cytosol] + Oxaloacetate [cytosol] <=> H+ [mitochondria] + Oxaloacetate [mitochondria] | several | - | - | -
ornithine mitochondrial transport via proton antiport | H+ [cytosol] + Ornithine [mitochondria] <=> H+ [mitochondria] + Ornithine [cytosol] | several | - | - | -
protoporphyrinogen IX mitochondrial transport | Protoporphyrinogen IX [cytosol] <=> Protoporphyrinogen IX [mitochondria] | several | - | - | -
GTP/GDP translocase, mitochondrial (electroneutral) | H+ [cytosol] + GTP [cytosol] + GDP [mitochondria] <=> H+ [mitochondria] + GDP [cytosol] + GTP [mitochondria] | several | - | - | -
2obut transporter (mitochondrial) | 2-Oxobutanoate [cytosol] <=> 2-Oxobutanoate [mitochondria] | several | - | - | -
Alanine transport from mitochondia to cytoplasm | L-Alanine [mitochondria] <=> L-Alanine [cytosol] | several | - | - | -
2-phenylethanol reversible transport, mitochondrial | 2-Phenylethanol [mitochondria] <=> 2-Phenylethanol [cytosol] | several | - | - | -
phosphatidylserine mitochondrial  transport, yeast-specific | phosphatidylserine, yeast-specific [cytosol] <=> phosphatidylserine, yeast-specific [mitochondria] | several | - | - | -
CoA transporter (mitochondrial), irreversible | CoA [cytosol] <=> CoA [mitochondria] | several | - | - | -
phosphatidylethanolamine mitochondrial transport, yeast-specific | phosphatidylethanolamine, yeast-specific [cytosol] <=> phosphatidylethanolamine, yeast-specific [mitochondria] | several | - | - | -
UTP/UMP antiport | 2 H+ [cytosol] + UTP [cytosol] + UMP [mitochondria] <=> 2 H+ [mitochondria] + UMP [cytosol] + UTP [mitochondria] | several | - | - | -
Isoleucine transport from mitochondria to cytosol | L-Isoleucine [mitochondria] <=> L-Isoleucine [cytosol] | several | - | - | -
phosphate transport via hydroxide ion symport, mitochondrial | Phosphate [cytosol] + hydroxide ion [mitochondria] <=> Phosphate [mitochondria] + hydroxide ion [cytosol] | several | - | - | -